Lactobacillus similis DSM 23365 = JCM 2765 (Tjmoutinho/Lactobacillus): Alanine, aspartate and glutamate metabolism
Organism: Secundilactobacillus similis DSM 23365 = JCM 2765
14 reactions and 23 genes.
The model file names no subsystems; reactions are grouped by the subsystem or pathway that their identifiers have in BiGG, VMH, KEGG or MetaCyc, so a group may be only a fragment of its pathway.

reaction | equation | compartment | EC | gene rule | PMID
Succinate-semialdehyde:NADP+ oxidoreductase | H2O + NADP + 4-Oxobutanoate → NADPH + Succinate + 2 H+ | cytosol | 1.2.1.16, 1.2.1.79 | 1423804_._4_._peg_._1415 or 1423804_._4_._peg_._236 or 1423804_._4_._peg_._3337 | -
N-Acetyl-L-aspartate amidohydrolase | H2O + N-Acetyl-L-aspartate ⇌ Acetate + L-Aspartate | cytosol | 3.5.1.15 | 1423804_._4_._peg_._2625 | -
L-aspartate:L-glutamine amido-ligase (AMP-forming) | H2O + ATP + L-Aspartate + L-Glutamine → PPi + AMP + L-Glutamate + 2 H+ + L-Asparagine | cytosol | 6.3.5.4 | 1423804_._4_._peg_._3372 | -
L-Glutamate:ammonia ligase (ADP-forming) | ATP + NH3 + L-Glutamate → ADP + Phosphate + L-Glutamine + H+ | cytosol | 6.3.1.2 | 1423804_._4_._peg_._804 | -
L-Glutamate:NADP+ oxidoreductase (transaminating) | NADP + 2 L-Glutamate ⇌ NADPH + 2-Oxoglutarate + L-Glutamine + H+ | cytosol | 1.4.1.13 | 1423804_._4_._peg_._2353 and 1423804_._4_._peg_._2354 | -
L-Glutamate:NADP+ oxidoreductase (deaminating) | H2O + NADP + L-Glutamate ⇌ NADPH + NH3 + 2-Oxoglutarate + H+ | cytosol | 1.4.1.3, 1.4.1.4 | 1423804_._4_._peg_._485 | -
L-Aspartate:2-oxoglutarate aminotransferase | 2-Oxoglutarate + L-Aspartate ⇌ L-Glutamate + Oxaloacetate | cytosol | 2.6.1.1 | 1423804_._4_._peg_._1747 or 1423804_._4_._peg_._1897 or 1423804_._4_._peg_._2326 or 1423804_._4_._peg_._2624 or 1423804_._4_._peg_._2963 or 1423804_._4_._peg_._346 or 1423804_._4_._peg_._449 or 1423804_._4_._peg_._557 | -
L-Asparagine amidohydrolase | H2O + L-Asparagine → NH3 + L-Aspartate | cytosol | 3.5.1.1, 3.5.1.38 | 1423804_._4_._peg_._3089 | -
L-Aspartate:ammonia ligase (AMP-forming) | ATP + NH3 + L-Aspartate → PPi + AMP + 2 H+ + L-Asparagine | cytosol | 6.3.1.1, 6.3.5.4 | 1423804_._4_._peg_._1081 | -
L-Citrulline:L-aspartate ligase (AMP-forming) | ATP + L-Aspartate + Citrulline ⇌ PPi + AMP + 2 H+ + L-Argininosuccinate | cytosol | 6.3.4.5 | 1423804_._4_._peg_._3231 | -
2-(Nomega-L-arginino)succinate arginine-lyase (fumarate-forming) | L-Argininosuccinate ⇌ L-Arginine + Fumarate | cytosol | 4.3.2.1 | 1423804_._4_._peg_._3232 | -
L-Aspartate ammonia-lyase | L-Aspartate ⇌ NH3 + Fumarate | cytosol | 3.5.1.38, 4.3.1.1 | 1423804_._4_._peg_._450 | -
Succinate-semialdehyde:NAD+ oxidoreductase | H2O + NAD + 4-Oxobutanoate → NADH + Succinate + 2 H+ | cytosol | 1.2.1.16, 1.2.1.24 | 1423804_._4_._peg_._1415 or 1423804_._4_._peg_._236 or 1423804_._4_._peg_._3337 | -
Carbon-dioxide:ammonia ligase (ADP-forming,carbamate-phosphorylating) | H2O + 2 ATP + CO2 + NH3 ⇌ 2 ADP + Phosphate + 3 H+ + Carbamoylphosphate | cytosol | 6.3.4.16, 6.3.4.16- | 1423804_._4_._peg_._1246 | -

Genes: 1423804_._4_._peg_._1415, 1423804_._4_._peg_._236, 1423804_._4_._peg_._3337, 1423804_._4_._peg_._3372, 1423804_._4_._peg_._3232, 1423804_._4_._peg_._2625, 1423804_._4_._peg_._1081, 1423804_._4_._peg_._804, 1423804_._4_._peg_._1246, 1423804_._4_._peg_._485, 1423804_._4_._peg_._1747, 1423804_._4_._peg_._1897, 1423804_._4_._peg_._2326, 1423804_._4_._peg_._2624, 1423804_._4_._peg_._2963, 1423804_._4_._peg_._346, 1423804_._4_._peg_._449, 1423804_._4_._peg_._557, 1423804_._4_._peg_._3231, 1423804_._4_._peg_._2353, 1423804_._4_._peg_._2354, 1423804_._4_._peg_._3089, 1423804_._4_._peg_._450